AGORA2 Cutibacterium acnes HL027PA2: Tryptophan metabolism
Organism: Cutibacterium acnes HL027PA2
10 reactions and 13 genes.

1. 2-Aminomuconate Reductase, EC 1.5.1.-
   2-aminomuconate(2-) + H2O + H+ + NADPH → 2-oxoadipate(2-) + NADP+ + Ammonium  (cytosol)
   Genes: WP_002515153.1

2. 5-(2-Formylethyl)-4,6-dihydroxypicolinate: NADP+ Oxidoreductase
   5-(beta-Formylethyl)-4,6-dihydroxypicolinate + H2O + NADP+ ⇌ 5-(beta-Carboxyethyl)-4,6-dihydroxypicolinate + 2 H+ + NADPH  (cytosol)
   Genes: WP_011183651.1 or HMPREF9610_RS01125

3. 5-(2-Formylethyl)-4,6-dihydroxypicolinate: NAD+ Oxidoreductase
   5-(beta-Formylethyl)-4,6-dihydroxypicolinate + H2O + NAD+ ⇌ 5-(beta-Carboxyethyl)-4,6-dihydroxypicolinate + 2 H+ + NADH  (cytosol)
   Genes: WP_011183651.1 or HMPREF9610_RS01125

4. Catalase, EC 1.11.1.6
   2 3-hydroxyanthranilate + 4 O2 → Cinnavalininate + 2 Hydrogen peroxide + 4 H+ + 2 superoxide  (cytosol)
   Genes: HMPREF9610_RS02165 or WP_002515777.1

5. phosphoribosylanthranilate isomerase, EC 5.3.1.24
   N-(5-Phospho-D-ribosyl)anthranilate ⇌ 1-(2-Carboxyphenylamino)-1-deoxy-D-ribulose 5-phosphate  (cytosol)
   Genes: 765112.3.411_7.peg

6. indole-3-glycerol-phosphate synthase, EC 4.1.1.48
   1-(2-Carboxyphenylamino)-1-deoxy-D-ribulose 5-phosphate + H+ → C-(3-Indolyl)-glycerol 3-phosphate + CO2 + H2O  (cytosol)
   Genes: 765112.3.439_9.peg

7. tryptophan synthase (indoleglycerol phosphate), EC 4.2.1.20
   C-(3-Indolyl)-glycerol 3-phosphate + L-serine → Glyceraldehyde 3-phosphate + H2O + L-tryptophan  (cytosol)
   Genes: 765112.3.437_10.peg or 765112.3.438_11.peg

8. (1S,2R)-1-C-(indol-3-yl)glycerol 3-phosphate, EC 4.2.1.20
   C-(3-Indolyl)-glycerol 3-phosphate ⇌ Glyceraldehyde 3-phosphate + Indole  (cytosol)
   Genes: (HMPREF9610_RS08980 and HMPREF9610_RS08975) or HMPREF9610_RS01200

9. tryptophan synthase (indole), EC 4.2.1.122, 4.2.1.20
   Indole + L-serine → H2O + L-tryptophan  (cytosol)
   Genes: (HMPREF9610_RS08975 and HMPREF9610_RS08980) or HMPREF9610_RS01200

10. Tryptophanase (L-tryptophan) irreversible
   H2O + L-tryptophan → Indole + Ammonium + Pyruvate  (cytosol)
   Genes: HMPREF9610_RS08660